Bradyrhizobium japonicum USDA 110 (ModelSEED/ProjectNotebooks): Lysine degradation
Organism: Bradyrhizobium diazoefficiens USDA 110
4 reactions and 9 genes.
The model file names no subsystems; reactions are grouped by the subsystem or pathway that their identifiers have in BiGG, VMH, KEGG or MetaCyc, so a group may be only a fragment of its pathway.

- 2-Oxo-6-aminocaproate → H+ + delta1-Piperideine-2-carboxylate + H2O in the cytosol. 6-Amino-2-oxohexanoate cyclation, spontaneous (no gene).
- H+ + L-Lysine → CO2 + Cadaverine in the cytosol. L-Lysine carboxy-lyase (EC 4.1.1.18), encoded by peg_7759.
- L-Lysine ⇌ L-beta-Lysine in the cytosol. L-Lysine 2,3-aminomutase (EC 5.4.3.2), encoded by peg_4388 or peg_8232.
- H+ + NADH + Crotonyl-CoA → NAD + Butyryl-CoA in the cytosol. Butanoyl-CoA:(acceptor) 2,3-oxidoreductase (EC 1.3.1.44, 1.3.8.1), encoded by peg_981 or peg_6377 or peg_4419 or peg_6791 or peg_2426 or peg_5737.

Genes: peg_7759, peg_4388, peg_8232, peg_981, peg_6377, peg_4419, peg_6791, peg_2426, peg_5737